# Cardiolipin Biosynthesis CL(20:3(11Z,14Z,17Z)/20:2(11Z,14Z)/16:1(9Z)/22:6(4Z,7Z,10Z,13Z,16Z,19Z)) (SMP0329814)

Organism: Mus musculus
Category: Metabolite Pathway / Metabolic

## Summary
Cardiolipin (CL) is an important component of the inner mitochondrial membrane where it constitutes about 20% of the total lipid composition. It is essential for the optimal function of numerous enzymes that are involved in mitochondrial energy metabolism (Wikipedia). Cardiolipin biosynthesis occurs mainly in the mitochondria, but there also exists an alternative synthesis route for CDP-diacylglycerol that takes place in the endoplasmic reticulum. This second route may supplement this pathway. All membrane-localized enzymes are coloured dark green in the image. First, dihydroxyacetone phosphate (or glycerone phosphate) from glycolysis is used by the cytosolic enzyme glycerol-3-phosphate dehydrogenase [NAD(+)] to synthesize sn-glycerol 3-phosphate. Second, the mitochondrial outer membrane enzyme glycerol-3-phosphate acyltransferase esterifies an acyl-group to the sn-1 position of sn-glycerol 3-phosphate to form 1-acyl-sn-glycerol 3-phosphate (lysophosphatidic acid or LPA). Third, the enzyme 1-acyl-sn-glycerol-3-phosphate acyltransferase converts LPA into phosphatidic acid (PA or 1,2-diacyl-sn-glycerol 3-phosphate) by esterifying an acyl-group to the sn-2 position of the glycerol backbone. PA is then transferred to the inner mitochondrial membrane to continue cardiolipin synthesis. Fourth, magnesium-dependent phosphatidate cytidylyltransferase catalyzes the conversion of PA into CDP-diacylglycerol. Fifth, CDP-diacylglycerol--glycerol-3-phosphate 3-phosphatidyltransferase synthesizes phosphatidylglycerophosphate (PGP). Sixth, phosphatidylglycerophosphatase and protein-tyrosine phosphatase dephosphorylates PGP to form phosphatidylglycerol (PG). Last, cardiolipin synthase catalyzes the synthesis of cardiolipin by transferring a phosphatidyl group from a second CDP-diacylglycerol to PG. It requires a divalent metal cation cofactor.

## Reactions among these elements
1. Dihydroxyacetone phosphate + NADH => Glycerol 3-phosphate + NAD; catalyst: Glycerol-3-phosphate dehydrogenase [NAD(+)], cytoplasmic (Gpd1)

## Proteins
Glycerol-3-phosphate dehydrogenase [NAD(+)], cytoplasmic (Gpd1, P13707); Glycerol-3-phosphate dehydrogenase [NAD(+)], cytoplasmic (Gpd1, Q5DTS5); 1-Acyl-sn-glycerol-3-phosphate acyltransferase epsilon (Agpat5, Q9D1E8); 1-acyl-sn-glycerol-3-phosphate acyltransferase epsilon (Agpat5, Q8CGN6); Phosphatidate cytidylyltransferase 2 (Cds2, Q99L43); Phosphatidate cytidylyltransferase 2 (Cds2, Q6NSU1); CDP-diacylglycerol--glycerol-3-phosphate 3-phosphatidyltransferase, mitochondrial (Pgs1, Q8BHF7); CDP-diacylglycerol--glycerol-3-phosphate 3-phosphatidyltransferase, mitochondrial (Pgs1, Q8R4R7); Phosphatidylglycerophosphatase and protein-tyrosine phosphatase 1 (Ptpmt1, Q66GT5); Phosphatidylglycerophosphatase and protein-tyrosine phosphatase 1 (Ptpmt1, Q9D622); Glycerol-3-phosphate acyltransferase; Cardiolipin synthase

## Genes in the diagram
Gpam, Crls1

## Metabolites
CDP-DG(16:1(9Z)/22:6(4Z,7Z,10Z,13Z,16Z,19Z)); Coenzyme A; Cytidine monophosphate; Cytidine triphosphate; Dihydroxyacetone phosphate; Eicosadienoyl-CoA; Eicosatrienoyl-CoA; Glycerol 3-phosphate; Hydrogen Ion; NAD; NADH; PG(16:0/16:0); Phosphate; Pyrophosphate; Water

## References
PMID 3027100, PMID 3755721, PMID 3015943, PMID 1721057, PMID 16682971, PMID 16141072